Cardiolipin Biosynthesis CL(i-13:0/a-25:0/i-24:0/a-13:0)[rac] (SMP0428211)

Organism: Mus musculus
Category: Metabolite Pathway / Metabolic

Description
Cardiolipin (CL) is an important component of the inner mitochondrial membrane where it constitutes about 20% of the total lipid composition. It is essential for the optimal function of numerous enzymes that are involved in mitochondrial energy metabolism (Wikipedia). Cardiolipin biosynthesis occurs mainly in the mitochondria, but there also exists an alternative synthesis route for CDP-diacylglycerol that takes place in the endoplasmic reticulum. This second route may supplement this pathway. All membrane-localized enzymes are coloured dark green in the image. First, dihydroxyacetone phosphate (or glycerone phosphate) from glycolysis is used by the cytosolic enzyme glycerol-3-phosphate dehydrogenase [NAD(+)] to synthesize sn-glycerol 3-phosphate. Second, the mitochondrial outer membrane enzyme glycerol-3-phosphate acyltransferase esterifies an acyl-group to the sn-1 position of sn-glycerol 3-phosphate to form 1-acyl-sn-glycerol 3-phosphate (lysophosphatidic acid or LPA). Third, the enzyme 1-acyl-sn-glycerol-3-phosphate acyltransferase converts LPA into phosphatidic acid (PA or 1,2-diacyl-sn-glycerol 3-phosphate) by esterifying an acyl-group to the sn-2 position of the glycerol backbone. PA is then transferred to the inner mitochondrial membrane to continue cardiolipin synthesis. Fourth, magnesium-dependent phosphatidate cytidylyltransferase catalyzes the conversion of PA into CDP-diacylglycerol. Fifth, CDP-diacylglycerol--glycerol-3-phosphate 3-phosphatidyltransferase synthesizes phosphatidylglycerophosphate (PGP). Sixth, phosphatidylglycerophosphatase and protein-tyrosine phosphatase dephosphorylates PGP to form phosphatidylglycerol (PG). Last, cardiolipin synthase catalyzes the synthesis of cardiolipin by transferring a phosphatidyl group from a second CDP-diacylglycerol to PG. It requires a divalent metal cation cofactor.

References
PMID 3027100, PMID 3755721, PMID 3015943, PMID 1721057, PMID 16682971, PMID 16141072